Thiamine metabolism in Escherichia coli O104 H4 str Ec11 4986
Subsystem of AGORA2 Escherichia coli O104 H4 str Ec11 4986, a genome-scale metabolic model of Escherichia coli O104 H4 str Ec11 4986, version 2.01. It holds 15 reactions and 23 genes.

1. 4-amino-5-hydroxymethyl-2-methylpyrimidine synthetase (AHMMPS)
   5-amino-1-(5-phospho-D-ribosyl)imidazole + Water -> 4-Amino-5-hydroxymethyl-2-methylpyrimidine + glycolaldehyde + 0.5 O2 + hydrogenphosphate  (cytosol)
   Genes: AK819_RS20300

2. hydroxymethylpyrimidine kinase (ATP) (HMPK1), EC 2.7.1.49
   4-Amino-5-hydroxymethyl-2-methylpyrimidine + ATP -> 4-Amino-2-methyl-5-phosphomethylpyrimidine + ADP + proton  (cytosol)
   Genes: AK819_RS09575

3. phosphomethylpyrimidine kinase (PMPK), EC 2.7.4.7
   4-Amino-2-methyl-5-phosphomethylpyrimidine + ATP -> 2-Methyl-4-amino-5-hydroxymethylpyrimidine diphosphate + ADP  (cytosol)
   Genes: 1240762.3.1891_18.peg

4. thiamine-phosphate diphosphorylase (TMPPP), EC 2.5.1.3
   2-Methyl-4-amino-5-hydroxymethylpyrimidine diphosphate + 4-Methyl-5-(2-phosphoethyl)-thiazole + proton -> Diphosphate + Thiamin monophosphate  (cytosol)
   Genes: AK819_RS20295

5. Thiamin Phosphatase (THMP), EC 3.1.3.1, 3.1.3.100, 3.1.3.2
   Water + Thiamin monophosphate -> hydrogenphosphate + Thiamin  (cytosol)
   Genes: WP_001299673.1

6. thiamine kinase (TMK), EC 2.7.1.89
   ATP + Thiamin -> ADP + proton + Thiamin monophosphate  (cytosol)
   Genes: AK819_RS03290 or WP_001116554.1

7. thiamine-phosphate kinase (TMPK), EC 2.7.4.16
   ATP + Thiamin monophosphate -> ADP + Thiamine diphosphate  (cytosol)
   Genes: WP_000742107.1 or AK819_RS24925

8. Thiamine-phosphate diphosphorylase (TMPPP_1)
   2-Methyl-4-amino-5-hydroxymethylpyrimidine diphosphate + 4-Methyl-5-[2-(phosphonooxy)ethyl]-1,3-thiazole-2-carboxylate + 2 proton <-> Carbon dioxide + Diphosphate + Thiamin monophosphate  (cytosol)
   Genes: 1240762.3.4035_5.peg

9. thiaminase (TMN), EC 3.5.99.2
   Water + Thiamin -> 4-Amino-5-hydroxymethyl-2-methylpyrimidine + 4-Methyl-5-(2-hydroxyethyl)-thiazole + proton  (cytosol)
   Genes: WP_001237072.1 or WP_000766907.1 or AK819_RS26135

10. hydroxyethylthiazole kinase (HETZK), EC 2.7.1.50
   4-Methyl-5-(2-hydroxyethyl)-thiazole + ATP -> 4-Methyl-5-(2-phosphoethyl)-thiazole + ADP + proton  (cytosol)
   Genes: WP_001195605.1 or AK819_RS09580

11. 4-amino-2-methyl-5-phosphomethylpyrimidine synthetase (AMPMS2)
   5-amino-1-(5-phospho-D-ribosyl)imidazole + Water + Nicotinamide adenine dinucleotide -> 4-Amino-2-methyl-5-phosphomethylpyrimidine + 2 Formate + 3 proton + Nicotinamide adenine dinucleotide - reduced  (cytosol)

12. 4-amino-2-methyl-5-phosphomethylpyrimidine synthetase (AMPMS3)
   5-amino-1-(5-phospho-D-ribosyl)imidazole + S-Adenosyl-L-methionine -> 4-Amino-2-methyl-5-phosphomethylpyrimidine + carbon monoxide + 5-Deoxyadenosine + Formate + 2 proton + L-methionine  (cytosol)
   Genes: 1240762.3.4036_16.peg

13. tRNA uracil 4-sulfurtransferase (THII)
   Adenylyl-[ThiS protein] + S-sulfanylcysteine-[IscS protein] + Nicotinamide adenine dinucleotide phosphate - reduced <-> AMP + HS-[IscS protein] + Nicotinamide adenine dinucleotide phosphate + Thiocarboxy-[ThiS protein]  (cytosol)
   Genes: 1240762.3.4984_21.peg

14. Thiazole synthase (DXYTST)
   1-deoxy-D-xylulose 5-phosphate + Iminoglycine + Thiocarboxy-[ThiS protein] <-> 2-[(2R,5Z)-2-Carboxy-4-methylthiazol-5(2H)-ylidene]ethyl phosphate + 2 Water + proton + [ThiS protein]  (cytosol)
   Genes: 1240762.3.4032.peg

15. thiazole phosphate synthesis (THZPSN)
   ATP + L-cysteine + 1-deoxy-D-xylulose 5-phosphate + L-tyrosine -> 4-Hydroxy-benzyl alcohol + 4-Methyl-5-(2-phosphoethyl)-thiazole + L-alanine + AMP + Carbon dioxide + Water + proton + Diphosphate  (cytosol)
   Genes: AK819_RS20280 and (AK819_RS20285 or WP_001166230.1) and WP_000144575.1 and unknown gene and AK819_RS20290 and unknown gene

Genes: AK819_RS20300, 1240762.3.4036_16.peg, 1240762.3.4032.peg, WP_001195605.1, AK819_RS09580, AK819_RS09575, 1240762.3.1891_18.peg, 1240762.3.4984_21.peg, WP_001299673.1, AK819_RS20280, AK819_RS20285, WP_001166230.1, WP_000144575.1, AK819_RS20290, AK819_RS03290, WP_001116554.1, WP_001237072.1, WP_000766907.1, AK819_RS26135, WP_000742107.1, AK819_RS24925, AK819_RS20295, 1240762.3.4035_5.peg